Pantothenate and CoA biosynthesis in Lactiplantibacillus plantarum
Subsystem of Lactobacillus plantarum strain TMW 1.277 (Tjmoutinho/Lactobacillus), a genome-scale metabolic model of Lactiplantibacillus plantarum. It holds 11 reactions and 8 genes.
The model file names no subsystems; reactions are grouped by the subsystem or pathway that their identifiers have in BiGG, VMH, KEGG or MetaCyc, so a group may be only a fragment of its pathway.

reaction | equation | compartment | EC | gene rule | PMID
rxn12510_c: ATP:pantothenate 4'-phosphotransferase | ATP + PAN ⇌ ADP + H+ + 4-phosphopantothenate | cytosol | 2.7.1.33 | 1590_._470_._peg_._768 or 1590_._470_._peg_._768 | -
rxn09177_c: (R)-4'-Phosphopantothenate:L-cysteine ligase | CTP + L-Cysteine + 4-phosphopantothenate → PPi + CMP + 2 H+ + (R)-4'-Phosphopantothenoyl-L-cysteine | cytosol | 6.3.2.5 | 1590_._470_._peg_._1343 | -
rxn03047_c: ATP:pantothenate 4'-phosphotransferase | ATP + N-Pantothenoylcysteine ⇌ ADP + H+ + (R)-4'-Phosphopantothenoyl-L-cysteine | cytosol | 2.7.1.33 | 1590_._470_._peg_._768 | -
rxn02341_c: N-[(R)-4'-Phosphopantothenoyl]-L-cysteine carboxy-lyase | H+ + (R)-4'-Phosphopantothenoyl-L-cysteine → CO2 + Phosphopantetheine | cytosol | 4.1.1.36 | 1590_._470_._peg_._1343 and 1590_._470_._peg_._1343 | -
rxn02175_c: ATP:pantetheine-4'-phosphate adenylyltransferase | ATP + Phosphopantetheine ⇌ PPi + Dephospho-CoA | cytosol | 2.7.7.3 | 1590_._470_._peg_._1770 | -
rxn00100_c: ATP:dephospho-CoA 3'-phosphotransferase | ATP + Dephospho-CoA → ADP + CoA + H+ | cytosol | 2.7.1.24 | 1590_._470_._peg_._1246 | -
rxn02128_c: ATP:pantothenate 4'-phosphotransferase | ATP + Pantetheine ⇌ ADP + H+ + Phosphopantetheine | cytosol | 2.7.1.33, 2.7.1.34 | 1590_._470_._peg_._768 | -
rxn12512_c: (R)-4'-Phosphopantothenate:L-cysteine ligase | ATP + L-Cysteine + 4-phosphopantothenate → PPi + AMP + 2 H+ + (R)-4'-Phosphopantothenoyl-L-cysteine | cytosol | 6.3.2.5, 6.3.2.51 | 1590_._470_._peg_._1343 | -
rxn01790_c: (R)-Pantoate:NADP+ 2-oxidoreductase | NADP + Pantoate ⇌ NADPH + H+ + 2-Dehydropantoate | cytosol | 1.1.1.169 | (1590_._470_._peg_._2137 or 1590_._470_._peg_._2343 or 1590_._470_._peg_._298) or (1590_._470_._peg_._2137 or 1590_._470_._peg_._2343 or 1590_._470_._peg_._298) | -
rxn00912_c: 5,10-Methylenetetrahydrofolate:3-methyl-2-oxobutanoate hydroxymethyltransferase | H2O + 3-Methyl-2-oxobutanoate + 5-10-Methylenetetrahydrofolate ⇌ Tetrahydrofolate + 2-Dehydropantoate | cytosol | 2.1.2.11 | 1590_._470_._peg_._2280 | -
rxn06023_c: CoA:apo-[acyl-carrier-protein] pantetheinephosphotransferase | CoA + apo-ACP → Adenosine 3-5-bisphosphate + ACP | cytosol | 2.7.8.-, 2.7.8.7 | - | -